A KEGG organism pathway
Organism: Panthera uncia (snow leopard) (Eukaryotes > Animals > Mammals > Carnivora)
Derived from the reference map by orthology, which does not show that the pathway is active here.

Reaction sequence 1:
1) beta-D-Glucose 6-phosphate <=> D-Glucono-1,5-lactone 6-phosphate. beta-D-Glucose 6-phosphate + NADP+ <=> D-Glucono-1,5-lactone 6-phosphate + NADPH + H+ (R02736, EC 1.1.1.363, 1.1.1.49). Catalysed by glucose-6-phosphate 1-dehydrogenase: G6PD (125932095). Alternatively: beta-D-Glucose 6-phosphate + NAD+ <=> D-Glucono-1,5-lactone 6-phosphate + NADH + H+ (R10907, EC 1.1.1.363). Catalysed by glucose-6-phosphate 1-dehydrogenase: G6PD.
2) D-Glucono-1,5-lactone 6-phosphate <=> 6-Phospho-D-gluconate. D-Glucono-1,5-lactone 6-phosphate + H2O <=> 6-Phospho-D-gluconate (R02035, EC 3.1.1.31). Catalysed by 6-phosphogluconolactonase: PGLS (125929222).
3) 6-Phospho-D-gluconate <=> D-Ribulose 5-phosphate. 6-Phospho-D-gluconate + NADP+ <=> D-Ribulose 5-phosphate + CO2 + NADPH + H+ (R01528, EC 1.1.1.44). Catalysed by 6-phosphogluconate dehydrogenase: PGD (125913133). Alternatively: 6-Phospho-D-gluconate + NAD+ <=> D-Ribulose 5-phosphate + CO2 + NADH + H+ (R10221, EC 1.1.1.343). Catalysed by 6-phosphogluconate dehydrogenase: PGD.
4) D-Ribulose 5-phosphate <=> D-Xylulose 5-phosphate (R01529, EC 5.1.3.1). Catalysed by ribulose-phosphate 3-epimerase: RPE (125911241).
5) From the product of step 3: D-Ribulose 5-phosphate <=> D-Ribose 5-phosphate. D-Ribose 5-phosphate <=> D-Ribulose 5-phosphate (R01056, EC 5.3.1.6). Catalysed by ribose 5-phosphate isomerase A: RPIA (125937421).
6) D-Ribose 5-phosphate + D-Xylulose 5-phosphate <=> Sedoheptulose 7-phosphate + D-Glyceraldehyde 3-phosphate. Sedoheptulose 7-phosphate + D-Glyceraldehyde 3-phosphate <=> D-Ribose 5-phosphate + D-Xylulose 5-phosphate (R01641, EC 2.2.1.1). Catalysed by transketolase: TKTL2 (125923172), TKT (125929473), TKTL1 (125932083).
7) Sedoheptulose 7-phosphate + D-Glyceraldehyde 3-phosphate <=> D-Erythrose 4-phosphate + D-Fructose 6-phosphate (R08575, EC 2.2.1.2). Catalysed by transaldolase: TALDO1 (125937763).
8) D-Erythrose 4-phosphate + D-Xylulose 5-phosphate <=> D-Fructose 6-phosphate + D-Glyceraldehyde 3-phosphate. D-Fructose 6-phosphate + D-Glyceraldehyde 3-phosphate <=> D-Erythrose 4-phosphate + D-Xylulose 5-phosphate (R01067, EC 2.2.1.1). Catalysed by transketolase: TKTL2, TKT, TKTL1.
9) D-Fructose 6-phosphate <=> alpha-D-Glucose 6-phosphate. alpha-D-Glucose 6-phosphate <=> D-Fructose 6-phosphate (R13199, EC 5.3.1.9). Catalysed by glucose-6-phosphate isomerase: GPI (125915289).
10) alpha-D-Glucose 6-phosphate <=> beta-D-Glucose 6-phosphate (R02739, EC 5.3.1.9). Catalysed by glucose-6-phosphate isomerase: GPI.

Reaction sequence 2 (genes listed for only part of it):
1) CO2 + D-Ribulose 1,5-bisphosphate <=> 3-Phospho-D-glycerate. Reaction R00024. No gene is listed for this step.
2) 3-Phospho-D-glycerate <=> 3-Phospho-D-glyceroyl phosphate. ATP + 3-Phospho-D-glycerate <=> ADP + 3-Phospho-D-glyceroyl phosphate (R01512, EC 2.7.2.3). Catalysed by phosphoglycerate kinase: PGK1 (125931782), PGK2 (125938545).
3) 3-Phospho-D-glyceroyl phosphate <=> D-Glyceraldehyde 3-phosphate. D-Glyceraldehyde 3-phosphate + Orthophosphate + NAD+ <=> 3-Phospho-D-glyceroyl phosphate + NADH + H+ (R01061, EC 1.2.1.12). Catalysed by glyceraldehyde 3-phosphate dehydrogenase (phosphorylating): 125911692, GAPDH (125918770), 125919184, 125931362.
4) D-Glyceraldehyde 3-phosphate <=> Glycerone phosphate (R01015, EC 5.3.1.1). Catalysed by triosephosphate isomerase (TIM): 125917983, 125917993.
5) D-Glyceraldehyde 3-phosphate + Glycerone phosphate <=> D-Fructose 1,6-bisphosphate. D-Fructose 1,6-bisphosphate <=> Glycerone phosphate + D-Glyceraldehyde 3-phosphate (R01068, EC 4.1.2.13). Catalysed by fructose-bisphosphate aldolase, class I: ALDOB (125926153), ALDOC (125926835), ALDOA (125928032).
6) D-Fructose 1,6-bisphosphate <=> D-Fructose 6-phosphate. D-Fructose 1,6-bisphosphate + H2O <=> D-Fructose 6-phosphate + Orthophosphate (R00762, EC 3.1.3.11). Catalysed by fructose-1,6-bisphosphatase I: FBP2 (125910199), FBP1 (125910266).
7) D-Fructose 6-phosphate + D-Glyceraldehyde 3-phosphate <=> D-Erythrose 4-phosphate + D-Xylulose 5-phosphate. Reaction R01067 (TKTL2, TKT, TKTL1), as in step 8 of reaction sequence 1.
8) D-Erythrose 4-phosphate + Glycerone phosphate <=> Sedoheptulose 1,7-bisphosphate. Sedoheptulose 1,7-bisphosphate <=> Glycerone phosphate + D-Erythrose 4-phosphate (R01829, EC 4.1.2.13). Catalysed by fructose-bisphosphate aldolase, class I: ALDOB, ALDOC, ALDOA.
9) From the product of step 7: D-Erythrose 4-phosphate + D-Fructose 6-phosphate <=> Sedoheptulose 7-phosphate + D-Glyceraldehyde 3-phosphate. Reaction R08575 (TALDO1), as in step 7 of reaction sequence 1.
10) From the product of step 8: Sedoheptulose 1,7-bisphosphate <=> Sedoheptulose 7-phosphate. Reaction R01845. No gene is listed for this step.
11) Sedoheptulose 7-phosphate + D-Glyceraldehyde 3-phosphate <=> D-Ribose 5-phosphate + D-Xylulose 5-phosphate. Reaction R01641 (TKTL2, TKT, TKTL1), as in step 6 of reaction sequence 1.
12) D-Ribose 5-phosphate <=> D-Ribulose 5-phosphate. Reaction R01056 (RPIA), as in step 5 of reaction sequence 1.
13) From the product of step 11: D-Xylulose 5-phosphate <=> D-Ribulose 5-phosphate. Reaction R01529 (RPE), as in step 4 of reaction sequence 1.
14) D-Ribulose 5-phosphate <=> D-Ribulose 1,5-bisphosphate. Reaction R01523. No gene is listed for this step.

Further reactions:
* Acetyl-CoA <=> Malonyl-CoA. ATP + Acetyl-CoA + HCO3- <=> ADP + Orthophosphate + Malonyl-CoA (R00742, EC 6.4.1.2). Catalysed by acetyl-CoA carboxylase / biotin carboxylase 2: ACACB (125914050); acetyl-CoA carboxylase / biotin carboxylase 1: ACACA (125926773).
* 3-Hydroxypropionyl-CoA <=> Propenoyl-CoA. 3-Hydroxypropionyl-CoA <=> Propenoyl-CoA + H2O (R03045, EC 4.2.1.17). Catalysed by enoyl-CoA hydratase: ECHS1 (125933076); enoyl-CoA hydratase / 3-hydroxyacyl-CoA dehydrogenase / 3,2-trans-enoyl-CoA isomerase: EHHADH (125921106); enoyl-CoA hydratase / long-chain 3-hydroxyacyl-CoA dehydrogenase: HADHA (125937320).
* Propanoyl-CoA <=> (S)-Methylmalonyl-CoA. ATP + Propanoyl-CoA + HCO3- <=> ADP + Orthophosphate + (S)-Methylmalonyl-CoA (R01859, EC 6.4.1.3). Catalysed by propionyl-CoA carboxylase alpha subunit: PCCA (125933921); propionyl-CoA carboxylase beta subunit: PCCB (125921312).
* (S)-Methylmalonyl-CoA <=> (R)-Methylmalonyl-CoA. (R)-Methylmalonyl-CoA <=> (S)-Methylmalonyl-CoA (R02765, EC 5.1.99.1). Catalysed by methylmalonyl-CoA/ethylmalonyl-CoA epimerase: MCEE (125910223).
* (R)-Methylmalonyl-CoA <=> Succinyl-CoA (R00833, EC 5.4.99.2). Catalysed by methylmalonyl-CoA mutase: MMUT (125938544).
* Succinate <=> Fumarate. Quinone + Succinate <=> Hydroquinone + Fumarate (R02164, EC 1.3.5.1). Catalysed by succinate dehydrogenase (ubiquinone) flavoprotein subunit: SDHA (125934758); succinate dehydrogenase (ubiquinone) iron-sulfur subunit: SDHB (125913055); succinate dehydrogenase (ubiquinone) cytochrome b560 subunit: SDHC (125925571); succinate dehydrogenase (ubiquinone) membrane anchor subunit: SDHD (125909889).
* Fumarate <=> (S)-Malate. (S)-Malate <=> Fumarate + H2O (R01082, EC 4.2.1.2). Catalysed by fumarate hydratase, class II: FH (125925106).
* Crotonoyl-CoA <=> (S)-3-Hydroxybutanoyl-CoA. (S)-3-Hydroxybutanoyl-CoA <=> Crotonoyl-CoA + H2O (R03026, EC 4.2.1.17). Catalysed by enoyl-CoA hydratase: ECHS1; enoyl-CoA hydratase / 3-hydroxyacyl-CoA dehydrogenase / 3,2-trans-enoyl-CoA isomerase: EHHADH; enoyl-CoA hydratase / long-chain 3-hydroxyacyl-CoA dehydrogenase: HADHA.
* (S)-3-Hydroxybutanoyl-CoA <=> Acetoacetyl-CoA. (S)-3-Hydroxybutanoyl-CoA + NAD+ <=> Acetoacetyl-CoA + NADH + H+ (R01975, EC 1.1.1.35). Catalysed by 3-hydroxyacyl-CoA dehydrogenase: HADH (125923003); enoyl-CoA hydratase / 3-hydroxyacyl-CoA dehydrogenase / 3,2-trans-enoyl-CoA isomerase: EHHADH.
* Acetoacetyl-CoA <=> Acetyl-CoA. 2 Acetyl-CoA <=> CoA + Acetoacetyl-CoA (R00238, EC 2.3.1.9). Catalysed by acetyl-CoA C-acetyltransferase: ACAT1 (125910288), ACAT2 (125939023).
* Pyruvate <=> Oxaloacetate. ATP + Pyruvate + HCO3- <=> ADP + Orthophosphate + Oxaloacetate (R00344, EC 6.4.1.1). Catalysed by pyruvate carboxylase: PC (125911661).
* Oxaloacetate <=> (S)-Malate. (S)-Malate + NAD+ <=> Oxaloacetate + NADH + H+ (R00342, EC 1.1.1.37). Catalysed by malate dehydrogenase: MDH1 (125936264); malate dehydrogenase: MDH2 (125928510).
* 2-Oxoglutarate <=> Isocitrate. Isocitrate + NADP+ <=> 2-Oxoglutarate + CO2 + NADPH + H+ (R00267, EC 1.1.1.42). Catalysed by isocitrate dehydrogenase: IDH2 (125910790), IDH1 (125911254).
* Isocitrate <=> cis-Aconitate. Isocitrate <=> cis-Aconitate + H2O (R01900, EC 4.2.1.3). Catalysed by aconitate hydratase: ACO1 (125918664), ACO2 (125919641).
* cis-Aconitate <=> Citrate. Citrate <=> cis-Aconitate + H2O (R01325, EC 4.2.1.3). Catalysed by aconitate hydratase: ACO1, ACO2.
* Citrate <=> Acetyl-CoA. ATP + Citrate + CoA <=> ADP + Orthophosphate + Acetyl-CoA + Oxaloacetate (R00352, EC 2.3.3.8). Catalysed by ATP citrate (pro-S)-lyase: ACLY (125926539).
* (2S)-Ethylmalonyl-CoA <=> (2R)-Ethylmalonyl-CoA (R09979, EC 5.1.99.1). Catalysed by methylmalonyl-CoA/ethylmalonyl-CoA epimerase: MCEE.
* Oxaloacetate + Acetyl-CoA <=> Citrate. Citrate + CoA <=> Acetyl-CoA + H2O + Oxaloacetate (R00351, EC 2.3.3.1). Catalysed by citrate synthase: CS (125920253).
* Isocitrate <=> Oxalosuccinate. Isocitrate + NADP+ <=> Oxalosuccinate + NADPH + H+ (R01899, EC 1.1.1.42). Catalysed by isocitrate dehydrogenase: IDH2, IDH1.
* Oxalosuccinate <=> 2-Oxoglutarate. Oxalosuccinate <=> 2-Oxoglutarate + CO2 (R00268, EC 1.1.1.42). Catalysed by isocitrate dehydrogenase: IDH2, IDH1.
* 2-Oxoglutarate <=> L-Glutamate. L-Glutamate + NADP+ + H2O <=> 2-Oxoglutarate + Ammonia + NADPH + H+ (R00248, EC 1.4.1.3). Catalysed by glutamate dehydrogenase (NAD(P)+): GLUD1 (125933323).
* Glutaryl-CoA <=> Crotonoyl-CoA. Glutaryl-CoA + Electron-transferring flavoprotein <=> Crotonoyl-CoA + Reduced electron-transferring flavoprotein + CO2 (R02488, EC 1.3.8.6). Catalysed by glutaryl-CoA dehydrogenase: GCDH (125929048).
* L-2-Aminoadipate <=> 2-Oxoadipate. L-2-Aminoadipate + 2-Oxoglutarate <=> 2-Oxoadipate + L-Glutamate (R01939, EC 2.6.1.39). Catalysed by kynurenine/2-aminoadipate aminotransferase: AADAT (125923204).
* Glycine <=> L-Serine. 5,10-Methylenetetrahydrofolate + Glycine + H2O <=> Tetrahydrofolate + L-Serine (R00945, EC 2.1.2.1). Catalysed by glycine hydroxymethyltransferase: SHMT2 (125919234), SHMT1 (125926949).
* L-Serine <=> Hydroxypyruvate. L-Serine + Glyoxylate <=> Hydroxypyruvate + Glycine (R00588, EC 2.6.1.45). Catalysed by alanine-glyoxylate transaminase / serine-glyoxylate transaminase / serine-pyruvate transaminase: AGXT (125910990).
* Hydroxypyruvate <=> D-Glycerate. D-Glycerate + NAD+ <=> Hydroxypyruvate + NADH + H+ (R01388, EC 1.1.1.81). Catalysed by glyoxylate/hydroxypyruvate reductase: GRHPR (125919751).
* D-Glycerate <=> 2-Phospho-D-glycerate. D-Glycerate + ATP <=> 2-Phospho-D-glycerate + ADP (R08572, EC 2.7.1.165). Catalysed by glycerate 2-kinase: GLYCTK (125929441).
* 2-Phospho-D-glycerate <=> Phosphoenolpyruvate. 2-Phospho-D-glycerate <=> Phosphoenolpyruvate + H2O (R00658, EC 4.2.1.11). Catalysed by enolase 1/2/3: ENO1 (125913609), 125918211, 125918217, ENO3 (125927101).
* 5-Carboxy-2-pentenoyl-CoA <=> (3S)-3-Hydroxyadipyl-CoA. 5-Carboxy-2-pentenoyl-CoA + H2O <=> (3S)-3-Hydroxyadipyl-CoA (R06942, EC 4.2.1.17). Catalysed by enoyl-CoA hydratase: ECHS1; enoyl-CoA hydratase / 3-hydroxyacyl-CoA dehydrogenase / 3,2-trans-enoyl-CoA isomerase: EHHADH; enoyl-CoA hydratase / long-chain 3-hydroxyacyl-CoA dehydrogenase: HADHA.
* (3S)-3-Hydroxyadipyl-CoA <=> 3-Oxoadipyl-CoA. (3S)-3-Hydroxyadipyl-CoA + NAD+ <=> 3-Oxoadipyl-CoA + NADH + H+ (R06941, EC 1.1.1.35). Catalysed by 3-hydroxyacyl-CoA dehydrogenase: HADH; enoyl-CoA hydratase / 3-hydroxyacyl-CoA dehydrogenase / 3,2-trans-enoyl-CoA isomerase: EHHADH.
* Oxaloacetate <=> L-Aspartate. L-Aspartate + 2-Oxoglutarate <=> Oxaloacetate + L-Glutamate (R00355, EC 2.6.1.1). Catalysed by aspartate aminotransferase, cytoplasmic: GOT1L1 (125923270), GOT1 (125932867); aspartate aminotransferase, mitochondrial: GOT2 (125915105).
* Pyruvate <=> L-Alanine. L-Alanine + 2-Oxoglutarate <=> Pyruvate + L-Glutamate (R00258, EC 2.6.1.2). Catalysed by alanine transaminase: GPT2 (125915216), GPT (125924289).
* Acetate <=> Acetyl-CoA. ATP + Acetate + CoA <=> AMP + Diphosphate + Acetyl-CoA (R00235, EC 6.2.1.1). Catalysed by acetyl-CoA synthetase: ACSS1 (125936173), ACSS2 (125936685).
* Formate + Tetrahydrofolate <=> 10-Formyltetrahydrofolate. Tetrahydrofolate + Formate + ATP <=> ADP + Orthophosphate + 10-Formyltetrahydrofolate (R00943, EC 6.3.4.3). Catalysed by methylenetetrahydrofolate dehydrogenase (NADP+) / methenyltetrahydrofolate cyclohydrolase / formyltetrahydrofolate synthetase: MTHFD1 (125908710).
* 10-Formyltetrahydrofolate <=> 5,10-Methenyltetrahydrofolate. 5,10-Methenyltetrahydrofolate + H2O <=> 10-Formyltetrahydrofolate + H+ (R01655, EC 3.5.4.9). Catalysed by methylenetetrahydrofolate dehydrogenase (NADP+) / methenyltetrahydrofolate cyclohydrolase / formyltetrahydrofolate synthetase: MTHFD1.
* 5,10-Methenyltetrahydrofolate <=> 5,10-Methylenetetrahydrofolate. 5,10-Methylenetetrahydrofolate + NADP+ <=> 5,10-Methenyltetrahydrofolate + NADPH (R01220, EC 1.5.1.5). Catalysed by methylenetetrahydrofolate dehydrogenase (NADP+) / methenyltetrahydrofolate cyclohydrolase / formyltetrahydrofolate synthetase: MTHFD1.
* (2R)-3-Sulfolactate <=> 3-Sulfopyruvate. (2R)-3-Sulfolactate + NAD+ <=> 3-Sulfopyruvate + NADH + H+ (R07136, EC 1.1.1.37). Catalysed by malate dehydrogenase: MDH1; malate dehydrogenase: MDH2.
* 3-Oxopropanoate <=> Acetyl-CoA. 3-Oxopropanoate + CoA + NAD+ <=> Acetyl-CoA + CO2 + NADH + H+ (R00705, EC 1.2.1.18, 1.2.1.27). Catalysed by malonate-semialdehyde dehydrogenase (acetylating) / methylmalonate-semialdehyde dehydrogenase: ALDH6A1 (125908688).
* 3-Oxopropanoate <=> Acetyl-CoA. 3-Oxopropanoate + CoA + NADP+ <=> Acetyl-CoA + CO2 + NADPH + H+ (R00706, EC 1.2.1.18). Catalysed by malonate-semialdehyde dehydrogenase (acetylating) / methylmalonate-semialdehyde dehydrogenase: ALDH6A1.
* Glycerone <=> Glycerone phosphate. ATP + Glycerone <=> ADP + Glycerone phosphate (R01011, EC 2.7.1.29). Catalysed by triose/dihydroxyacetone kinase / FAD-AMP lyase (cyclizing): TKFC (125932693).
* D-Fructose 6-phosphate <=> D-Fructose 1,6-bisphosphate. ATP + D-Fructose 6-phosphate <=> ADP + D-Fructose 1,6-bisphosphate (R00756, EC 2.7.1.11). Catalysed by 6-phosphofructokinase 1: PFKP (125918508), PFKM (125920192), PFKL (125920667).
* (S)-Malate <=> Pyruvate + CO2. (S)-Malate + NADP+ <=> Pyruvate + CO2 + NADPH + H+ (R00216, EC 1.1.1.40). Catalysed by malate dehydrogenase (oxaloacetate-decarboxylating)(NADP+): ME3 (125938053), ME1 (125938662).
* Sulfate <=> Adenylyl sulfate. ATP + Sulfate <=> Diphosphate + Adenylyl sulfate (R00529, EC 2.7.7.4). Catalysed by 3'-phosphoadenosine 5'-phosphosulfate synthase: PAPSS2 (125933182).
* Adenylyl sulfate <=> 3'-Phosphoadenylyl sulfate. ATP + Adenylyl sulfate <=> ADP + 3'-Phosphoadenylyl sulfate (R00509, EC 2.7.1.25). Catalysed by 3'-phosphoadenosine 5'-phosphosulfate synthase: PAPSS2.
* Acetaldehyde <=> Acetate. Acetaldehyde + NAD+ + H2O <=> Acetate + NADH + H+ (R00710, EC 1.2.1.3). Catalysed by aldehyde dehydrogenase (NAD+): ALDH2 (125914560), ALDH16A1 (125915188), ALDH1B1 (125919973), ALDH3A2 (125927567); aldehyde dehydrogenase family 9 member A1: ALDH9A1 (125925933); aldehyde dehydrogenase family 7 member A1: ALDH7A1 (125934846).
* Acetaldehyde <=> Acetate. Acetaldehyde + NADP+ + H2O <=> Acetate + NADPH + H+ (R00711, EC 1.2.1.5). Catalysed by aldehyde dehydrogenase (NAD(P)+): ALDH3A1 (125927576), ALDH3B1 (125930343), ALDH3B2 (125930410).
* Ethylene oxide <=> Ethylene glycol. Ethylene oxide + H2O <=> Ethylene glycol (R05842, EC 3.3.2.10). Catalysed by soluble epoxide hydrolase / lipid-phosphate phosphatase: EPHX2 (125923805).
* Glycolate <=> Glyoxylate. Glycolate + NADP+ <=> Glyoxylate + NADPH + H+ (R00465, EC 1.1.1.79). Catalysed by glyoxylate/hydroxypyruvate reductase: GRHPR.
* Glycolate <=> Glyoxylate. Glycolate + Oxygen <=> Glyoxylate + Hydrogen peroxide (R00475, EC 1.1.3.15). Catalysed by (S)-2-hydroxy-acid oxidase: HAO2 (125912197), HAO1 (125936808).
* Succinate <=> Succinyl-CoA. ITP + Succinate + CoA <=> IDP + Orthophosphate + Succinyl-CoA (R00727, EC 6.2.1.4). Catalysed by succinyl-CoA synthetase alpha subunit: SUCLG1 (125937389); succinyl-CoA synthetase beta subunit: SUCLG2 (125930706), SUCLA2 (125933781).
* Fumarate + Acetoacetate <=> 4-Fumarylacetoacetate. Acetoacetate + Fumarate <=> 4-Fumarylacetoacetate + H2O (R01364, EC 3.7.1.2). Catalysed by fumarylacetoacetase: FAH (125910831).
* Pyruvate <=> Phosphoenolpyruvate. ATP + Pyruvate <=> ADP + Phosphoenolpyruvate (R00200, EC 2.7.1.40). Catalysed by pyruvate kinase: PKM (125908932).
* Pyruvate <=> Acetyl-CoA. Pyruvate + CoA + NAD+ <=> Acetyl-CoA + CO2 + NADH + H+ (R00209, EC 1.2.1.104). Catalysed by pyruvate dehydrogenase E1 component subunit alpha: PDHA2 (125922944), PDHA1 (125931528); pyruvate dehydrogenase E1 component subunit beta: PDHB (125929526); dihydrolipoyl dehydrogenase: DLD (125929829); pyruvate dehydrogenase E2 component (dihydrolipoyllysine-residue acetyltransferase): DLAT (125909718).
* Succinate semialdehyde <=> Succinate. Succinate semialdehyde + NAD+ + H2O <=> Succinate + NADH + H+ (R00713, EC 1.2.1.24). Catalysed by succinate-semialdehyde dehydrogenase: ALDH5A1 (125908497).
* Oxaloacetate <=> Phosphoenolpyruvate. GTP + Oxaloacetate <=> GDP + Phosphoenolpyruvate + CO2 (R00431, EC 4.1.1.32). Catalysed by phosphoenolpyruvate carboxykinase (GTP): PCK2 (125909664), PCK1 (125936463).
* Oxaloacetate <=> Phosphoenolpyruvate. ITP + Oxaloacetate <=> IDP + Phosphoenolpyruvate + CO2 (R00726, EC 4.1.1.32). Catalysed by phosphoenolpyruvate carboxykinase (GTP): PCK2, PCK1.
* L-Glutamate <=> 2-Oxoglutarate. L-Glutamate + NAD+ + H2O <=> 2-Oxoglutarate + Ammonia + NADH + H+ (R00243, EC 1.4.1.3). Catalysed by glutamate dehydrogenase (NAD(P)+): GLUD1.
* 2-Oxoglutarate <=> Succinyl-CoA. 2-Oxoglutarate + CoA + NAD+ <=> Succinyl-CoA + CO2 + NADH + H+ (R08549, EC 1.2.1.105). Catalysed by 2-oxoglutarate dehydrogenase E1 component: OGDH (125929740), OGDHL (125932793); dihydrolipoyl dehydrogenase: DLD; 2-oxoglutarate dehydrogenase E2 component (dihydrolipoamide succinyltransferase): DLST (125909345).
* L-Glutamate <=> 4-Aminobutanoate. L-Glutamate <=> 4-Aminobutanoate + CO2 (R00261, EC 4.1.1.15). Catalysed by glutamate decarboxylase: 125914289, GAD2 (125918651).
* 4-Aminobutanoate <=> Succinate semialdehyde. 4-Aminobutanoate + 2-Oxoglutarate <=> Succinate semialdehyde + L-Glutamate (R01648, EC 2.6.1.19). Catalysed by 4-aminobutyrate aminotransferase / (S)-3-amino-2-methylpropionate transaminase: ABAT (125927859).
* L-Glutamate <=> L-Glutamyl-tRNA(Glu). tRNA(Glu) + L-Glutamate + ATP <=> L-Glutamyl-tRNA(Glu) + Diphosphate + AMP (R05578, EC 6.1.1.17). Catalysed by glutamyl-tRNA synthetase: EARS2 (125927961); bifunctional glutamyl/prolyl-tRNA synthetase: EPRS1 (125925530).
* 5-Aminolevulinate <=> Porphobilinogen. 2 5-Aminolevulinate <=> Porphobilinogen + 2 H2O (R00036, EC 4.2.1.24). Catalysed by porphobilinogen synthase: ALAD (125920617).
* Porphobilinogen <=> Hydroxymethylbilane. 4 Porphobilinogen + H2O <=> Hydroxymethylbilane + 4 Ammonia (R00084, EC 2.5.1.61). Catalysed by hydroxymethylbilane synthase: HMBS (125909072).
* Hydroxymethylbilane <=> Uroporphyrinogen III. Hydroxymethylbilane <=> Uroporphyrinogen III + H2O (R03165, EC 4.2.1.75). Catalysed by uroporphyrinogen-III synthase: UROS (125933500).
* Isocitrate <=> 2-Oxoglutarate. Isocitrate + NAD+ <=> 2-Oxoglutarate + CO2 + NADH + H+ (R00709, EC 1.1.1.41). Catalysed by isocitrate dehydrogenase (NAD+): IDH3A (125910851), 125917084, 125917092, 125935556, IDH3B (125936763).
* 3-Phospho-D-glycerate <=> 3-Phosphonooxypyruvate. 3-Phospho-D-glycerate + NAD+ <=> 3-Phosphonooxypyruvate + NADH + H+ (R01513, EC 1.1.1.95). Catalysed by D-3-phosphoglycerate dehydrogenase / 2-oxoglutarate reductase: PHGDH (125912193).
* D-Ribose 5-phosphate <=> 5-Phospho-alpha-D-ribose 1-diphosphate. ATP + D-Ribose 5-phosphate <=> AMP + 5-Phospho-alpha-D-ribose 1-diphosphate (R01049, EC 2.7.6.1). Catalysed by ribose-phosphate pyrophosphokinase: PRPS1L1 (125930824), PRPS2 (125931477), PRPS1 (125932232).
* L-Pipecolate <=> (S)-2,3,4,5-Tetrahydropyridine-2-carboxylate. L-Pipecolate + Oxygen <=> (S)-2,3,4,5-Tetrahydropyridine-2-carboxylate + Hydrogen peroxide (R02204, EC 1.5.3.7). Catalysed by sarcosine oxidase / L-pipecolate oxidase: PIPOX (125926833).
* L-2-Aminoadipate 6-semialdehyde <=> L-2-Aminoadipate. L-2-Aminoadipate 6-semialdehyde + NAD+ + H2O <=> L-2-Aminoadipate + NADH + H+ (R03102, EC 1.2.1.31). Catalysed by aldehyde dehydrogenase family 7 member A1: ALDH7A1.
* L-2-Aminoadipate 6-semialdehyde <=> L-2-Aminoadipate. L-2-Aminoadipate 6-semialdehyde + NADP+ + H2O <=> L-2-Aminoadipate + NADPH + H+ (R03103, EC 1.2.1.31). Catalysed by aldehyde dehydrogenase family 7 member A1: ALDH7A1.
* L-Serine <=> 5,10-Methylenetetrahydromethanopterin. L-Serine + 5,6,7,8-Tetrahydromethanopterin <=> 5,10-Methylenetetrahydromethanopterin + Glycine + H2O (R09099, EC 2.1.2.1). Catalysed by glycine hydroxymethyltransferase: SHMT2, SHMT1.
* 2-Phospho-D-glycerate <=> 3-Phospho-D-glycerate (R01518, EC 5.4.2.11). Catalysed by 2,3-bisphosphoglycerate-dependent phosphoglycerate mutase: PGAM2 (125929728), PGAM1 (125932837); bisphosphoglycerate/phosphoglycerate mutase: BPGM (125930157).
* alpha-D-Glucose 6-phosphate <=> beta-D-Fructose 6-phosphate (R02740, EC 5.3.1.9). Catalysed by glucose-6-phosphate isomerase: GPI.
* Homogentisate <=> 4-Maleylacetoacetate. Homogentisate + Oxygen <=> 4-Maleylacetoacetate (R02519, EC 1.13.11.5). Catalysed by homogentisate 1,2-dioxygenase: HGD (125920986).
* 4-Maleylacetoacetate <=> 4-Fumarylacetoacetate (R03181, EC 5.2.1.2). Catalysed by maleylacetoacetate isomerase: GSTZ1 (125909311).
* 3-Fumarylpyruvate <=> Fumarate + Pyruvate. 3-Fumarylpyruvate + H2O <=> Fumarate + Pyruvate (R01085, EC 3.7.1.5). Catalysed by acylpyruvate hydrolase: FAHD1 (125927157).
* Gentisate aldehyde <=> 2,5-Dihydroxybenzoate. 2,5-Dihydroxybenzoate + Hydrogen peroxide <=> Gentisate aldehyde + Oxygen + H2O (R02657, EC 1.2.3.1). Catalysed by aldehyde oxidase: 125911786.
* S-(Hydroxymethyl)glutathione <=> S-Formylglutathione. S-(Hydroxymethyl)glutathione + NAD+ <=> S-Formylglutathione + NADH + H+ (R06983, EC 1.1.1.284). Catalysed by S-(hydroxymethyl)glutathione dehydrogenase / alcohol dehydrogenase: 125922958.
* S-Formylglutathione <=> Formate. S-Formylglutathione + H2O <=> Formate + Glutathione (R00527, EC 3.1.2.12). Catalysed by S-formylglutathione hydrolase: ESD (125933787).
* 5-Methyltetrahydrofolate <=> 5,10-Methylenetetrahydrofolate. 5-Methyltetrahydrofolate + NADP+ <=> 5,10-Methylenetetrahydrofolate + NADPH + H+ (R01224, EC 1.5.1.53). Catalysed by methylenetetrahydrofolate reductase (NADPH): MTHFR (125913110).
* D-Gluconic acid <=> 6-Phospho-D-gluconate. ATP + D-Gluconic acid <=> ADP + 6-Phospho-D-gluconate (R01737, EC 2.7.1.12). Catalysed by gluconokinase: IDNK (125935951).
* Xanthine <=> Urate. Xanthine + NAD+ + H2O <=> Urate + NADH + H+ (R02103, EC 1.17.1.4). Catalysed by xanthine dehydrogenase/oxidase: 125917080.
* Urate <=> 5-Hydroxyisourate. Urate + Oxygen + H2O <=> 5-Hydroxyisourate + Hydrogen peroxide (R02106, EC 1.7.3.3). Catalysed by urate oxidase: 125912460.
* 5-Hydroxyisourate <=> 5-Hydroxy-2-oxo-4-ureido-2,5-dihydro-1H-imidazole-5-carboxylate. 5-Hydroxyisourate + H2O <=> 5-Hydroxy-2-oxo-4-ureido-2,5-dihydro-1H-imidazole-5-carboxylate (R06601, EC 3.5.2.17). Catalysed by 5-hydroxyisourate hydrolase: 125916630.
* Allantoate <=> (S)-Ureidoglycolate + Urea. Allantoate + H2O <=> (S)-Ureidoglycolate + Urea (R02422, EC 3.5.3.4). Catalysed by allantoicase: ALLC (125937713).
* Ammonia <=> L-Glutamine. ATP + L-Glutamate + Ammonia <=> ADP + Orthophosphate + L-Glutamine (R00253, EC 6.3.1.2). Catalysed by glutamine synthetase: 125924239, GLUL (125925251).
* 1,3,7-Trimethyluric acid <=> 3,6,8-Trimethylallantoin. 1,3,7-Trimethyluric acid + Oxygen + 2 H2O <=> 3,6,8-Trimethylallantoin + CO2 + Hydrogen peroxide (R07981, EC 1.7.3.3). Catalysed by urate oxidase: 125912460.
* 3'-Phosphoadenylyl sulfate <=> Adenylyl sulfate. 3'-Phosphoadenylyl sulfate + H2O <=> Adenylyl sulfate + Orthophosphate (R00508, EC 3.1.3.7). Catalysed by 3'(2'), 5'-bisphosphate nucleotidase: BPNT1 (125925533); Golgi-resident PAP phosphatase: BPNT2 (125924681).
* Sulfite <=> Sulfate. Sulfite + Oxygen + H2O <=> Sulfate + Hydrogen peroxide (R00533, EC 1.8.3.1). Catalysed by sulfite oxidase: SUOX (125919209).
* Hydrogen sulfide <=> S-Sulfanylglutathione. Hydrogen sulfide + Glutathione + Quinone <=> S-Sulfanylglutathione + Hydroquinone (R11929, EC 1.8.5.8). Catalysed by eukaryotic sulfide quinone oxidoreductase: SQOR (125909974).
* S-Sulfanylglutathione <=> Sulfite. S-Sulfanylglutathione + Oxygen + H2O <=> Glutathione + Sulfite (R08678, EC 1.13.11.18). Catalysed by sulfur dioxygenase: ETHE1 (125915732).
* Methanethiol <=> Hydrogen sulfide. Methanethiol + Oxygen + H2O <=> Hydrogen sulfide + Formaldehyde + Hydrogen peroxide (R01851, EC 1.8.3.4). Catalysed by methanethiol oxidase: SELENBP1 (125912093).
* Thiosulfate <=> Sulfite. Thiosulfate + Cyanide ion <=> Sulfite + Thiocyanate (R01931, EC 2.8.1.1). Catalysed by thiosulfate/3-mercaptopyruvate sulfurtransferase: TST (125919561), MPST (125919562).
* Carbamoyl phosphate <=> Ammonia + CO2. 2 ATP + Ammonia + CO2 + H2O <=> 2 ADP + Orthophosphate + Carbamoyl phosphate (R00149, EC 6.3.4.16). Catalysed by carbamoyl-phosphate synthase (ammonia): CPS1 (125911234).
* D-Glucose 1-phosphate <=> UDP-glucose. UTP + D-Glucose 1-phosphate <=> Diphosphate + UDP-glucose (R00289, EC 2.7.7.9). Catalysed by UTP--glucose-1-phosphate uridylyltransferase: UGP2 (125936262).
* UDP-glucose <=> UDP-glucuronate. UDP-glucose + H2O + 2 NAD+ <=> UDP-glucuronate + 2 NADH + 2 H+ (R00286, EC 1.1.1.22). Catalysed by UDPglucose 6-dehydrogenase: UGDH (125923578).
* O-Phospho-L-serine <=> L-Serine. O-Phospho-L-serine + H2O <=> L-Serine + Orthophosphate (R00582, EC 3.1.3.3). Catalysed by phosphoserine phosphatase: PSPH (125928143).
* Ethanol <=> Acetaldehyde. Ethanol + NADP+ <=> Acetaldehyde + NADPH + H+ (R00746, EC 1.1.1.2). Catalysed by alcohol dehydrogenase (NADP+): AKR1A1 (125913500).
* Ethanol <=> Acetaldehyde. Ethanol + NAD+ <=> Acetaldehyde + NADH + H+ (R00754, EC 1.1.1.1). Catalysed by S-(hydroxymethyl)glutathione dehydrogenase / alcohol dehydrogenase: 125922958.
* D-Fructose <=> D-Fructose 1-phosphate. ATP + D-Fructose <=> ADP + D-Fructose 1-phosphate (R00866, EC 2.7.1.3). Catalysed by ketohexokinase: KHK (125937601).
* D-Fructose 1-phosphate <=> Glycerone phosphate. D-Fructose 1-phosphate <=> Glycerone phosphate + D-Glyceraldehyde (R02568, EC 4.1.2.13). Catalysed by fructose-bisphosphate aldolase, class I: ALDOB, ALDOC, ALDOA.
* alpha-D-Glucose <=> beta-D-Glucose (R01602, EC 5.1.3.3). Catalysed by aldose 1-epimerase: GALM (125937518).
* D-Glucono-1,5-lactone <=> D-Gluconic acid. D-Glucono-1,5-lactone + H2O <=> D-Gluconic acid (R01519, EC 3.1.1.17). Catalysed by gluconolactonase: RGN (125932144).
* beta-D-Glucose <=> beta-D-Glucose 6-phosphate. ATP + beta-D-Glucose <=> ADP + beta-D-Glucose 6-phosphate (R01600, EC 2.7.1.1, 2.7.1.2). Catalysed by hexokinase: HK1 (125932691), HKDC1 (125932692), HK3 (125934987), HK2 (125937148); glucokinase: GCK (125929733).
* beta-D-Glucose <=> beta-D-Glucose 6-phosphate. beta-D-Glucose + ADP <=> beta-D-Glucose 6-phosphate + AMP (R09086, EC 2.7.1.147). Catalysed by ADP-dependent glucokinase: ADPGK (125910120).
* alpha-D-Glucose <=> alpha-D-Glucose 6-phosphate. ATP + alpha-D-Glucose <=> ADP + alpha-D-Glucose 6-phosphate (R01786, EC 2.7.1.1, 2.7.1.2). Catalysed by hexokinase: HK1, HKDC1, HK3, HK2; glucokinase: GCK.
* alpha-D-Glucose <=> alpha-D-Glucose 6-phosphate. alpha-D-Glucose + ADP <=> alpha-D-Glucose 6-phosphate + AMP (R09085, EC 2.7.1.147). Catalysed by ADP-dependent glucokinase: ADPGK.
* D-Glucose 1-phosphate <=> alpha-D-Glucose 6-phosphate (R00959, EC 5.4.2.2). Catalysed by phosphoglucomutase: PGM1 (125912535); phosphoglucomutase / phosphopentomutase: PGM2 (125922703).
* Butanoyl-CoA <=> Crotonoyl-CoA. Butanoyl-CoA + FAD <=> FADH2 + Crotonoyl-CoA (R01175, EC 1.3.8.1). Catalysed by butyryl-CoA dehydrogenase: ACADS (125914079).
* Benzoyl phosphate <=> Benzoate. Benzoyl phosphate + H2O <=> Benzoate + Orthophosphate (R01421, EC 3.6.1.7). Catalysed by acylphosphatase: ACYP1 (125909340), ACYP2 (125936248).
* Pyridoxal <=> 4-Pyridoxate. Pyridoxal + Oxygen + H2O <=> 4-Pyridoxate + Hydrogen peroxide (R01709, EC 1.2.3.1). Catalysed by aldehyde oxidase: 125911786.
* Pyridoxamine <=> Pyridoxal. Pyridoxamine + H2O + Oxygen <=> Pyridoxal + Ammonia + Hydrogen peroxide (R01710, EC 1.4.3.5). Catalysed by pyridoxamine 5'-phosphate oxidase: PNPO (125927308).
* Pyridoxine <=> Pyridoxal. Pyridoxine + Oxygen <=> Pyridoxal + Hydrogen peroxide (R01711, EC 1.4.3.5). Catalysed by pyridoxamine 5'-phosphate oxidase: PNPO.
* L-Threonine <=> Glycine. L-Threonine <=> Glycine + Acetaldehyde (R00751, EC 4.1.2.48). Catalysed by threonine aldolase: 125926303.
* (S)-Lactate <=> Pyruvate. (S)-Lactate + NAD+ <=> Pyruvate + NADH + H+ (R00703, EC 1.1.1.27). Catalysed by L-lactate dehydrogenase: 125913211, 125913235, 125914615, LDHB (125918890), 125924571, 125938067.
* epsilon-Caprolactone <=> 6-Hydroxyhexanoic acid. epsilon-Caprolactone + H2O <=> 6-Hydroxyhexanoic acid (R03751, EC 3.1.1.17). Catalysed by gluconolactonase: RGN.
* 6-Hydroxyhexanoic acid <=> Adipate semialdehyde. 6-Hydroxyhexanoic acid + NADP+ <=> Adipate semialdehyde + NADPH + H+ (R05231, EC 1.1.1.2). Catalysed by alcohol dehydrogenase (NADP+): AKR1A1.
* 3-Hydroxy-3-(4-methylpent-3-en-1-yl)glutaryl-CoA <=> 7-Methyl-3-oxo-6-octenoyl-CoA. 3-Hydroxy-3-(4-methylpent-3-en-1-yl)glutaryl-CoA <=> 7-Methyl-3-oxo-6-octenoyl-CoA + Acetate (R08090, EC 4.1.3.4). Catalysed by hydroxymethylglutaryl-CoA lyase: HMGCL (125912961), HMGCLL1 (125938594).
* 3-Hydroxy-5-methylhex-4-enoyl-CoA <=> 5-Methyl-3-oxo-4-hexenoyl-CoA. 3-Hydroxy-5-methylhex-4-enoyl-CoA + NAD+ <=> 5-Methyl-3-oxo-4-hexenoyl-CoA + NADH + H+ (R08094, EC 1.1.1.35). Catalysed by 3-hydroxyacyl-CoA dehydrogenase: HADH.
* O-Phospho-L-serine <=> 3-Phosphonooxypyruvate. O-Phospho-L-serine + 2-Oxoglutarate <=> 3-Phosphonooxypyruvate + L-Glutamate (R04173, EC 2.6.1.52). Catalysed by phosphoserine aminotransferase: PSAT1 (125925179).
* Protoanemonin <=> cis-Acetylacrylate. Protoanemonin + H2O <=> cis-Acetylacrylate (R05510, EC 3.1.1.45). Catalysed by carboxymethylenebutenolidase: CMBL (125934718).
* cis-4-Carboxymethylenebut-2-en-4-olide <=> 2-Maleylacetate. cis-4-Carboxymethylenebut-2-en-4-olide + H2O <=> 2-Maleylacetate (R03893, EC 3.1.1.45). Catalysed by carboxymethylenebutenolidase: CMBL.
* Chloroacetaldehyde <=> Chloroacetic acid. Chloroacetaldehyde + NAD+ + H2O <=> Chloroacetic acid + NADH + H+ (R05286, EC 1.2.1.3). Catalysed by aldehyde dehydrogenase (NAD+): ALDH2, ALDH16A1, ALDH1B1, ALDH3A2.
* trans-3-Chloro-2-propene-1-ol <=> trans-3-Chloroallyl aldehyde. trans-3-Chloro-2-propene-1-ol + NAD+ <=> trans-3-Chloroallyl aldehyde + NADH + H+ (R05233, EC 1.1.1.1). Catalysed by S-(hydroxymethyl)glutathione dehydrogenase / alcohol dehydrogenase: 125922958.
* trans-3-Chloroallyl aldehyde <=> trans-3-Chloroacrylic acid. trans-3-Chloroallyl aldehyde + H2O <=> trans-3-Chloroacrylic acid + 2 H+ (R05237, EC 1.2.1.3). Catalysed by aldehyde dehydrogenase (NAD+): ALDH2, ALDH16A1, ALDH1B1, ALDH3A2.
* cis-3-Chloro-2-propene-1-ol <=> cis-3-Chloroallyl aldehyde. cis-3-Chloro-2-propene-1-ol + NAD+ <=> cis-3-Chloroallyl aldehyde + NADH + H+ (R05234, EC 1.1.1.1). Catalysed by S-(hydroxymethyl)glutathione dehydrogenase / alcohol dehydrogenase: 125922958.
* cis-3-Chloroallyl aldehyde <=> cis-3-Chloroacrylic acid. cis-3-Chloroallyl aldehyde + H2O <=> cis-3-Chloroacrylic acid + 2 H+ (R05238, EC 1.2.1.3). Catalysed by aldehyde dehydrogenase (NAD+): ALDH2, ALDH16A1, ALDH1B1, ALDH3A2.
* Phenylacetaldehyde <=> Phenylacetic acid. Phenylacetaldehyde + NAD+ + H2O <=> Phenylacetic acid + NADH + H+ (R02536, EC 1.2.1.5). Catalysed by aldehyde dehydrogenase (NAD(P)+): ALDH3A1, ALDH3B1, ALDH3B2.
* Phenylacetaldehyde <=> Phenylacetic acid. Phenylacetaldehyde + NADP+ + H2O <=> Phenylacetic acid + NADPH + H+ (R02537, EC 1.2.1.5). Catalysed by aldehyde dehydrogenase (NAD(P)+): ALDH3A1, ALDH3B1, ALDH3B2.
* cis-2-Chloro-4-carboxymethylenebut-2-en-1,4-olide <=> 2-Chloromaleylacetate. cis-2-Chloro-4-carboxymethylenebut-2-en-1,4-olide + H2O <=> 2-Chloromaleylacetate (R05511, EC 3.1.1.45). Catalysed by carboxymethylenebutenolidase: CMBL.
* trans-4-Carboxymethylenebut-2-en-4-olide <=> 2-Maleylacetate. trans-4-Carboxymethylenebut-2-en-4-olide + H2O <=> 2-Maleylacetate (R06838, EC 3.1.1.45). Catalysed by carboxymethylenebutenolidase: CMBL.
* 2,5-Dichloro-carboxymethylenebut-2-en-4-olide <=> 2,5-Dichloro-4-oxohex-2-enedioate. 2,5-Dichloro-carboxymethylenebut-2-en-4-olide + H2O <=> 2,5-Dichloro-4-oxohex-2-enedioate (R06835, EC 3.1.1.45). Catalysed by carboxymethylenebutenolidase: CMBL.
* 1-Hydroxymethylnaphthalene <=> 1-Naphthaldehyde. 1-Hydroxymethylnaphthalene + NAD+ <=> 1-Naphthaldehyde + NADH + H+ (R06917, EC 1.1.1.1). Catalysed by S-(hydroxymethyl)glutathione dehydrogenase / alcohol dehydrogenase: 125922958.
* (2-Naphthyl)methanol <=> 2-Naphthaldehyde. (2-Naphthyl)methanol + NAD+ <=> 2-Naphthaldehyde + NADH + H+ (R06927, EC 1.1.1.1). Catalysed by S-(hydroxymethyl)glutathione dehydrogenase / alcohol dehydrogenase: 125922958.
* 2,4-Diamino-6-nitrotoluene <=> 4-Acetamido-2-amino-6-nitrotoluene. 2,4-Diamino-6-nitrotoluene + Acetyl-CoA <=> 4-Acetamido-2-amino-6-nitrotoluene + CoA (R08036, EC 2.3.1.5). Catalysed by arylamine N-acetyltransferase: 125923850.
* 5-Fluoromuconolactone <=> 2-Maleylacetate. 5-Fluoromuconolactone + H2O <=> 2-Maleylacetate + Hydrofluoric acid (R08120, EC 3.1.1.45). Catalysed by carboxymethylenebutenolidase: CMBL.
* 4-Fluoromuconolactone <=> 2-Maleylacetate. 4-Fluoromuconolactone + H2O <=> 2-Maleylacetate + Hydrofluoric acid (R08121, EC 3.1.1.45). Catalysed by carboxymethylenebutenolidase: CMBL.
* L-Fucose <=> L-Fucono-1,5-lactone. L-Fucose + NAD+ <=> L-Fucono-1,5-lactone + NADH + H+ (R08926, EC 1.1.1.122). Catalysed by D-threo-aldose 1-dehydrogenase: HSD17B14 (125915210).
* L-Fuconate <=> 2-Dehydro-3-deoxy-L-fuconate. L-Fuconate <=> 2-Dehydro-3-deoxy-L-fuconate + H2O (R03688, EC 4.2.1.68). Catalysed by L-fuconate dehydratase: ENOSF1 (125914410).
* 2,3,5-Trichlorodienelactone <=> 2,3,5-Trichloromaleylacetate. 2,3,5-Trichlorodienelactone + H2O <=> 2,3,5-Trichloromaleylacetate (R09136, EC 3.1.1.45). Catalysed by carboxymethylenebutenolidase: CMBL.
* 3-Chloro-2-methyldienelactone <=> 3-Chloro-2-methylmaleylacetate. 3-Chloro-2-methyldienelactone + H2O <=> 3-Chloro-2-methylmaleylacetate (R09220, EC 3.1.1.45). Catalysed by carboxymethylenebutenolidase: CMBL.
* 2-Chloro-5-methyl-cis-dienelactone <=> 2-Chloro-5-methylmaleylacetate. 2-Chloro-5-methyl-cis-dienelactone + H2O <=> 2-Chloro-5-methylmaleylacetate (R09222, EC 3.1.1.45). Catalysed by carboxymethylenebutenolidase: CMBL.

Other genes on the map:
* AMACR (125934664): alpha-methylacyl-CoA racemase isoform X1 [K01796; EC 5.1.99.4]
* FUOM (125933085): fucose mutarotase isoform X1 [K02431; EC 5.1.3.29]
* PDHX (125934778): dihydrolipoamide dehydrogenase-binding protein of pyruvate dehydrogenase complex [K13997]

Name of this pathway: Microbial metabolism in diverse environments - Panthera uncia (snow leopard)
KEGG pathway puc01120
Class: Pathway map

Modules complete in this genome:
* Pentose phosphate pathway (Pentose phosphate cycle) (M00004)
* Pentose phosphate pathway, oxidative phase, glucose-6P => ribulose-5P (M00006)
* Pentose phosphate pathway, non-oxidative phase, fructose-6P => ribose-5P (M00007)
